One subsystem of Lactobacillus reuteri strain KLR3006 (Tjmoutinho/Lactobacillus), a genome-scale metabolic model of Limosilactobacillus reuteri: 7 reactions and 7 genes.
The model file names no subsystems; reactions are grouped by the subsystem or pathway that their identifiers have in BiGG, VMH, KEGG or MetaCyc, so a group may be only a fragment of its pathway.

1. ATP:4-amino-5-hydroxymethyl-2-methylpyrimidine 5-phosphotransferase, EC 2.7.1.49
   ATP + Toxopyrimidine <=> ADP + H+ + 4-Amino-5-phosphomethyl-2-methylpyrimidine  (cytosol)
   Genes: 1598_._307_._peg_._2041 or 1598_._307_._peg_._791

2. ATP:4-amino-2-methyl-5-phosphomethylpyrimidine phosphotransferase, EC 2.7.4.7
   ATP + H+ + 4-Amino-5-phosphomethyl-2-methylpyrimidine <=> ADP + 4-Amino-2-methyl-5-diphosphomethylpyrimidine  (cytosol)
   Genes: 1598_._307_._peg_._2041 or 1598_._307_._peg_._791

3. 2-methyl-4-amino-5-hydroxymethylpyrimidine-diphosphate:4-methyl-5-(2-phosphoethyl)-thiazole 2-methyl-4-aminopyridine-5-methenyltransferase, EC 2.5.1.3
   4-Methyl-5--2-phosphoethyl-thiazole + 4-Amino-2-methyl-5-diphosphomethylpyrimidine <=> PPi + Thiamine phosphate  (cytosol)
   Genes: 1598_._307_._peg_._2040

4. ATP:thiamin-phosphate phosphotransferase, EC 2.7.4.16
   ATP + H+ + Thiamine phosphate <=> ADP + TPP  (cytosol)
   Genes: 1598_._307_._peg_._959

5. ATP:thiamine diphosphotransferase, EC 2.7.6.2
   ATP + Thiamin <=> AMP + TPP + H+  (cytosol)
   Genes: 1598_._307_._peg_._718

6. 1-Deoxy-D-xylulose-5-phosphate pyruvate-lyase (carboxylating), EC 2.2.1.7
   Pyruvate + H+ + Glyceraldehyde3-phosphate => CO2 + 1-deoxy-D-xylulose5-phosphate  (cytosol)
   Genes: 1598_._307_._peg_._1306

7. ATP:4-methyl-5-(2-hydroxyethyl)-thiazole 2-phosphotransferase, EC 2.7.1.50
   ATP + 4-Methyl-5--2-hydroxyethyl-thiazole <=> ADP + H+ + 4-Methyl-5--2-phosphoethyl-thiazole  (cytosol)
   Genes: 1598_._307_._peg_._2042

Genes: 1598_._307_._peg_._2040, 1598_._307_._peg_._2041, 1598_._307_._peg_._791, 1598_._307_._peg_._718, 1598_._307_._peg_._1306, 1598_._307_._peg_._2042, 1598_._307_._peg_._959

Subsystem: Thiamine metabolism